333849.47 (emmamglass/PATHGENN): Porphyrin and chlorophyll metabolism
Organism: Enterococcus faecium DO
14 reactions and 17 genes.
The model file names no subsystems; reactions are grouped by the subsystem or pathway that their identifiers have in BiGG, VMH, KEGG or MetaCyc, so a group may be only a fragment of its pathway.
The model names genes by KEGG entries, such as grl:LPB144_08830. These are probably homologs, not this organism's own genes.

1. Coproporphyrinogen-Iii:S-Adenosyl-L-Methionine Oxidoreductase(Decarboxylating) (rxn32318_c), EC 1.3.98.3, 1.3.99.22
   2 S-Adenosyl-L-methionine + CoproporphyrinogenIII <=> 2 L-Methionine + ProtoporphyrinogenIX + 2 5'-Deoxyadenosine + 2 CO2  (cytosol)
   Genes: grl:LPB144_08830 or csr:Cspa_c34350 or bgy:BGLY_3010

2. Magnesium-protoporphyrin IX chelatase (rxn38539_c), EC 6.6.1.1
   Mg + Protoporphyrin + H2O + ATP <=> Mg-protoporphyrin IX + ADP + Phosphate + 3 H+  (cytosol)
   Genes: tid:Thein_1998 or mka:MK0192

3. S-Adenosyl-L-Methionine:Cobalt-Precorrin-5B (C1)-Methyltransferase (rxn07587_c), EC 2.1.1.195
   Cobalt-precorrin 5B + S-Adenosyl-L-methionine <=> Cobalt-precorrin 6 + S-Adenosyl-homocysteine + H+  (cytosol)
   Genes: fpr:FP2_02770 or fpa:FPR_29210 or pth:PTH_0951

4. Uroporphyrinogen Methyltransferase (rxn35413_c), EC 2.1.1.107
   UroporphyrinogenIII + 2 S-Adenosyl-L-methionine <=> 2 S-Adenosyl-homocysteine + H+ + Precorrin 2  (cytosol)
   Genes: nmu:Nmul_A2313

5. S-Adenosyl-L-methionine:uroporphyrin-III C-methyltransferase (rxn02774_c), EC 1.3.1.76
   Precorrin 2 + NAD <=> NADH + 2 H+ + Sirohydrochlorin  (cytosol)
   Genes: nmu:Nmul_A2313

6. Anaerobic Cobalt Chelatase (rxn37661_c), EC 4.99.1.3
   Co2+ + Sirohydrochlorin <=> Cobalt-precorrin 2 + 2 H+  (cytosol)
   Genes: kal:KALB_1452

7. Sirohydrochlorin Ferrochelatase (rxn28987_c), EC 4.99.1.4
   Fe2+ + Sirohydrochlorin <=> Siroheme + 2 H+  (cytosol)
   Genes: nmu:Nmul_A2313

8. alpha-ribazole 5-phosphate phosphatase (rxn03150_c), EC 3.1.3.73
   alpha-Ribazole 5'-phosphate + H2O => alpha-Ribazole + Phosphate  (cytosol)
   Genes: thep:DYI95_010310 or psuf:A1sIA56_01410 or dho:Dia5BBH33_09470

9. ATP:cobinamide Cobeta-adenosyltransferase (rxn05029_c), EC 2.5.1.17
   Cobinamide + ATP <=> Triphosphate + Adenosyl cobinamide  (cytosol)
   Genes: salx:SALLE_v1c00930

10. ATP:cob(I)yrinic acid-a,c-diamide Cobeta-adenosyltransferase (rxn03535_c), EC 2.5.1.17
   Cob(I)yrinate diamide + ATP <=> Adenosyl cobyrinate diamide + Triphosphate  (cytosol)
   Genes: salx:SALLE_v1c00930

11. Atp:Cob(I)Alamin Co-Beta-Adenosyltransferase (rxn08194_c), EC 2.5.1.17
   Cbl + ATP <=> Calomide + Triphosphate  (cytosol)
   Genes: salx:SALLE_v1c00930

12. adenosylcobyric acid synthase (glutamine-hydrolysing) (rxn03540_c), EC 6.3.5.10
   Adenosyl cobyrinate diamide + 4 H2O + 4 ATP + 4 L-Glutamine <=> Adenosylcobyric acid + 4 ADP + 4 Phosphate + 4 L-Glutamate + 4 H+  (cytosol)
   Genes: mfv:Mfer_0413

13. Ferroxidase, Iron Ii:Oxygen Oxidoreductase (rxn31826_c), EC 1.16.3.1
   O2 + 4 H+ + 4 Fe2+ <=> 4 fe3 + 2 H2O  (cytosol)
   Genes: kcr:Kcr_0583

14. (S)-4-Amino-5-oxopentanoate 4,5-aminomutase (rxn38136_c), EC 5.4.3.8
   L-Glutamate1-semialdehyde <=> 5-Aminolevulinate  (cytosol)
   Genes: ncn:BZZ01_15460

Genes: kal:KALB_1452, grl:LPB144_08830, csr:Cspa_c34350, bgy:BGLY_3010, tid:Thein_1998, mka:MK0192, fpr:FP2_02770, fpa:FPR_29210, pth:PTH_0951, mfv:Mfer_0413, thep:DYI95_010310, psuf:A1sIA56_01410, dho:Dia5BBH33_09470, nmu:Nmul_A2313, salx:SALLE_v1c00930, kcr:Kcr_0583, ncn:BZZ01_15460